Cysteine and methionine metabolism in Neisseria elongata
Subsystem of 495.30 (emmamglass/ProbioticsAndWomensHealth), a genome-scale metabolic model of Neisseria elongata. It holds 24 reactions and 25 genes.
The model file names no subsystems; reactions are grouped by the subsystem or pathway that their identifiers have in BiGG, VMH, KEGG or MetaCyc, so a group may be only a fragment of its pathway.
The model names genes by KEGG entries, such as teq:TEQUI_0452. These are probably homologs, not this organism's own genes.

1. Homoserine O-Succinyltransferase, EC 2.3.1.46
   Succinyl-CoA + L-Homoserine -> O-Succinyl-L-homoserine + CoA  (cytosol)
   Genes: teq:TEQUI_0452 or nel:NELON_03830

2. Acetyl-CoA:L-homoserine O-acetyltransferase, EC 2.3.1.31
   Acetyl-CoA + L-Homoserine -> O-Acetyl-L-homoserine + CoA  (cytosol)
   Genes: teq:TEQUI_0452 or nel:NELON_03830

3. O-Acetyl-L-Homoserine:Hydrogen Sulfide S-(3-Amino-3-Carboxypropyl)Transferase, EC 2.5.1.49, 4.2.99.10
   H2S + O-Acetyl-L-homoserine -> Acetate + Homocysteine  (cytosol)
   Genes: nel:NELON_08385

4. 5-Methyltetrahydropteroyltriglutamate---Homocysteine S-Methyltransferase, EC 2.1.1.14
   Homocysteine + 5-Methyltetrahydropteroyltri-L-glutamate -> Tetrahydropteroyltri-L-glutamate + L-Methionine  (cytosol)
   Genes: nel:NELON_01280

5. 2-keto-4-methylthiobutyrate transamination, EC 2.6.1.5, 2.6.1.57
   4-methylthio 2-oxobutyrate + L-Glutamate <-> L-Methionine + 2-Oxoglutarate  (cytosol)
   Genes: nel:NELON_02155 or mdv:C5Q96_00430

6. L-Cysteate:2-oxoglutarate aminotransferase, EC 2.6.1.1
   L-Cysteate + 2-Oxoglutarate <-> 3-Sulfopyruvate + L-Glutamate  (cytosol)
   Genes: nel:NELON_08240 or pmut:DPM13_18890

7. 3-Sulfino-L-Alanine:2-Oxoglutarate Aminotransferase, EC 2.6.1.1
   3-Sulfinoalanine + 2-Oxoglutarate <-> 3-Sulfinopyruvate + L-Glutamate  (cytosol)
   Genes: nel:NELON_08240 or pmut:DPM13_18890

8. CGT, EC 2.6.1.1, 2.6.1.3
   Mercaptopyruvate + L-Glutamate <-> 2-Oxoglutarate + L-Cysteine  (cytosol)
   Genes: nel:NELON_08240 or pmut:DPM13_18890

9. L-Cysteine Hydrogen-Sulfide-Lyase (Deaminating; Pyruvate-Forming), EC 4.1.99.1, 4.4.1.1, 4.4.1.28
   H2O + L-Cysteine -> NH3 + Pyruvate + H+ + H2S  (cytosol)
   Genes: nbl:GJV52_12950

10. L-Cystine L-Cysteine-Lyase (Deaminating), EC 4.4.1.1, 4.4.1.8
   L-Cystine + H2O <-> Thiocysteine + NH3 + Pyruvate  (cytosol)
   Genes: nbl:GJV52_12950

11. Cysteine Synthase, EC 2.5.1.47, 2.5.1.65
   H2S + O-Acetyl-L-serine -> Acetate + L-Cysteine  (cytosol)
   Genes: salo:EF888_15515 or pfla:Pflav_073950 or nel:NELON_09465

12. (R)-2-hydroxyacid:NAD+ oxidoreductase, EC 1.1.1.272, 1.1.1.337
   (2R)-3-Sulfolactate + NAD <-> NADH + H+ + 3-Sulfopyruvate  (cytosol)
   Genes: nel:NELON_09555

13. L-methionine:oxidized-thioredoxin S-oxidoreductase, EC 1.8.4.13, 1.8.4.14
   H2O + L-Methionine + trdox <-> L-Methionine S-oxide + trdrd  (cytosol)
   Genes: aqs:DKK66_01350

14. Methionine Adenosyltransferase, EC 2.5.1.6
   H2O + ATP + L-Methionine -> Phosphate + PPi + S-Adenosyl-L-methionine + H+  (cytosol)
   Genes: nsf:FAH66_01025

15. DNA (cytosine-5-)-methyltransferase, EC 2.1.1.37
   S-Adenosyl-L-methionine + DNA cytosine <-> S-Adenosyl-homocysteine + DNA 5-methylcytosine + H+  (cytosol)
   Genes: plh:VT85_23895 or nzo:SAMEA4504057_0185

16. S-Adenosyl-L-homocysteine homocysteinylribohydrolase, EC 3.2.2.9
   H2O + S-Adenosyl-homocysteine <-> S-Ribosylhomocysteine + Adenine  (cytosol)
   Genes: nel:NELON_07730

17. 5'-methylthioadenosine nucleosidase, EC 3.2.2.16, 3.2.2.9
   H2O + 5-Methylthioadenosine <-> 5-Methylthio-D-ribose + Adenine  (cytosol)
   Genes: nel:NELON_07730

18. S-(5-deoxy-D-ribos-5-yl)-L-homocysteine homocysteine-lyase[(4S)-4,5-dihydroxypentan-2,3-dione-forming], EC 4.4.1.21
   S-Ribosylhomocysteine -> N-(3-Oxododecanoyl)homoserine lactone + Homocysteine  (cytosol)
   Genes: nel:NELON_07735

19. 5-Methyltetrahydrofolate:L-homocysteine S-methyltransferase, EC 2.1.1.13
   Homocysteine + 5-Methyltetrahydrofolate <-> L-Methionine + Tetrahydrofolate  (cytosol)
   Genes: daa:AKL17_2636

20. Adenosylmethionine Decarboxylase, EC 4.1.1.50
   S-Adenosyl-L-methionine + H+ -> CO2 + S-Adenosylmethioninamine  (cytosol)
   Genes: nel:NELON_10140

21. Putrescine Aminopropyltransferase, EC 2.5.1.16
   Putrescine + S-Adenosylmethioninamine <-> 5-Methylthioadenosine + Spermidine + H+  (cytosol)
   Genes: nel:NELON_04460 or nel:NELON_04465

22. S-Adenosylmethioninamine:Spermidine 3-Aminopropyltransferase, EC 2.5.1.16, 2.5.1.22
   Spermine + H+ + 5-Methylthioadenosine <-> Spermidine + S-Adenosylmethioninamine  (cytosol)
   Genes: nel:NELON_04460 or nel:NELON_04465

23. Serine Acetyltransferase, EC 2.3.1.30
   Acetyl-CoA + L-Serine <-> O-Acetyl-L-serine + CoA  (cytosol)
   Genes: meku:HUW50_07380 or nel:NELON_11135

24. Beta-cystathionase, EC 4.4.1.8
   (2R)-2-azaniumyl-4-{[(2R)-2-azaniumyl-2-carboxylatoethyl]sulfanyl}butanoate + H2O -> NH3 + Pyruvate + Homocysteine  (cytosol)
   Genes: nbl:GJV52_12950

Genes: nel:NELON_02155, mdv:C5Q96_00430, plh:VT85_23895, nzo:SAMEA4504057_0185, nel:NELON_01280, teq:TEQUI_0452, nel:NELON_03830, nel:NELON_07735, meku:HUW50_07380, nel:NELON_11135, salo:EF888_15515, pfla:Pflav_073950, nel:NELON_09465, aqs:DKK66_01350, nel:NELON_08240, pmut:DPM13_18890, nel:NELON_04460, nel:NELON_04465, nbl:GJV52_12950, nel:NELON_07730, nel:NELON_08385, nel:NELON_09555, nel:NELON_10140, nsf:FAH66_01025, daa:AKL17_2636